Gut microbiome atlas model msp_1344c: Cysteine and methionine metabolism
Organism: Bacteroides acidifaciens (metagenomic species pangenome msp_1344c)
14 reactions.
The model file names no subsystems; reactions are grouped by the subsystem or pathway that their identifiers have in BiGG, VMH, KEGG or MetaCyc, so a group may be only a fragment of its pathway.

- Adenosine + Homocysteine → H2O + S-Adenosyl-homocysteine in the cytosol. S-Adenosyl-L-homocysteine hydrolase (EC 3.3.1.1), no gene assigned.
- H2O + S-Adenosyl-homocysteine ⇌ Adenine + S-Ribosylhomocysteine in the cytosol. S-Adenosyl-L-homocysteine homocysteinylribohydrolase (EC 3.2.2.9), no gene assigned.
- Acetyl-CoA + L-Serine → CoA + O-Acetyl-L-serine in the cytosol. serine O-acetyltransferase (EC 2.3.1.30), no gene assigned.
- H2S + O-Acetyl-L-serine → Acetate + H+ + L-Cysteine in the cytosol. O3-Acetyl-L-serine acetate-lyase (adding hydrogen sulfide) (EC 2.5.1.47, 2.5.1.65, 4.2.99.8), no gene assigned.
- H2O + L-Cysteine → NH3 + Pyruvate + H2S in the cytosol. L-Cysteine L-homocysteine-lyase (deaminating) (EC 4.1.99.1, 4.4.1.1, 4.4.1.8), no gene assigned.
- H2O + L-Cystine ⇌ NH3 + Pyruvate + Thiocysteine in the cytosol. L-Cystine Lysteine-lyase (deaminating) (EC 4.4.1.1, 4.4.1.8), no gene assigned.
- 2-Oxoglutarate + L-Cysteine ⇌ L-Glutamate + Mercaptopyruvate in the cytosol. L-Cysteine:2-oxoglutarate aminotransferase (EC 2.6.1.3, 2.6.1.1), no gene assigned.
- 2-Oxoglutarate + L-Cysteate ⇌ L-Glutamate + 3-Sulfopyruvate in the cytosol. L-Cysteate:2-oxoglutarate aminotransferase (EC 2.6.1.1), no gene assigned.
- L-Glutamate + 3-Sulfinopyruvate → 2-Oxoglutarate + 3-Sulfinoalanine in the cytosol. 3-Sulfino-L-alanine:2-oxoglutarate aminotransferase (EC 2.6.1.1), no gene assigned.
- L-Serine ⇌ H2O + Dehydroalanine in the cytosol. L-Serine hydro-lyase (deaminating) (EC 4.3.1.17), no gene assigned.
- 5-Methyltetrahydrofolate + Homocysteine → L-Methionine + Tetrahydrofolate in the cytosol. 5-Methyltetrahydrofolate:L-homocysteine S-methyltransferase (EC 2.1.1.13, 2.1.1.14), no gene assigned.
- H2O + ATP + L-Methionine ⇌ Phosphate + PPi + S-Adenosyl-L-methionine in the cytosol. ATP:L-methione S-adenosyltransferase (EC 2.5.1.6), no gene assigned.
- S-Adenosyl-L-methionine + DNA cytosine → S-Adenosyl-homocysteine + H+ + DNA 5-methylcytosine in the cytosol. S-Adenosyl-L-methionine:DNA (cytosine-5-)-methyltransferase (EC 2.1.1.37), no gene assigned.
- Acetyl-CoA + L-Homoserine → CoA + O-Acetyl-L-homoserine in the cytosol. Acetyl-CoA:L-homoserine O-acetyltransferase (EC 2.3.1.31), no gene assigned.